Tetracycline biosynthesis in Enterobacter cloacae subsp. dissolvens SDM
Subsystem of Path2Models BMID000000142534, a genome-scale metabolic model of Enterobacter cloacae subsp. dissolvens SDM. It holds 1 reaction and 4 genes.
The model assigns no subsystems; reactions are grouped by the KEGG pathway of their KEGG reaction, so a group may be only a fragment of its pathway. Arrows are two-way because the pipeline did not curate directions.

1. Acetyl-CoA:carbon-dioxide ligase (ADP-forming) (MNXR358_i), EC 6.4.1.2
   H(+) + malonyl-CoA(5-) + ADP + phosphate <-> acetyl-CoA(4-) + ATP + bicarbonate  (intracellular)
   Genes: A3UG_04140 or A3UG_16210 or A3UG_20580 or A3UG_20585
   KEGG R00742

Genes: A3UG_04140, A3UG_16210, A3UG_20580, A3UG_20585